Phenylalanine metabolism in Mycoplasmoides pneumoniae
Subsystem of 2104.332 (emmamglass/ProbioticsAndWomensHealth), a genome-scale metabolic model of Mycoplasmoides pneumoniae. It holds 5 reactions and 4 genes.
The model file names no subsystems; reactions are grouped by the subsystem or pathway that their identifiers have in BiGG, VMH, KEGG or MetaCyc, so a group may be only a fragment of its pathway.
Identifiers like lagg:B0E33_10030 are KEGG genes, often of other species, which seem to stand in for this genome's matching genes.

reaction | equation | compartment | EC | gene rule | PMID
rxn32389_c: 2-phenylacetamide amidohydrolase | 2-Phenylacetamide + H2O + H+ <-> PACT + NH3 | cytosol | 3.5.1.4 | lagg:B0E33_10030 | -
rxn04604_c: 2-hydroxy-6-ketononotrienedioate hydrolase | 2-Hydroxy-6-ketononatrienedioate + H2O -> Fumarate + Oxopent-4-enoate + H+ | cytosol | 3.7.1.-, 3.7.1.14 | ise:JBKA6_1391 | -
rxn01895_c: 2-Hydroxy-6-Oxonona-2,4-Diene-1,9-Dioate Succinylhydrolase | 2-Hydroxy-6-oxonona-2,4-diene-1,9-dioate + H2O -> Succinate + H+ + Oxopent-4-enoate | cytosol | 3.7.1.-, 3.7.1.14 | ise:JBKA6_1391 | -
rxn38254_c: Phenylalanine Transaminase | Phenylpyruvate + L-Glutamate <-> L-Phenylalanine + 2-Oxoglutarate | cytosol | 2.6.1.1, 2.6.1.5, 2.6.1.57 | mdv:C5Q96_00430 | -
rxn37816_c: 2,3-Dehydroadipyl-Coa Hydratase | (3S)-3-Hydroxyadipyl-CoA <-> 5-Carboxy-2-pentenoyl-CoA + H2O | cytosol | 4.2.1.17 | dex:HWD60_13890 | -